Pathway: Nucleotide metabolism - Porphyromonas sp. oral taxon 275
KEGG pathway porp01232
Organism: Porphyromonas sp. oral taxon 275 (Prokaryotes > Bacteria > Bacteroidota > Porphyromonas)
The steps and any description are KEGG's general ones. This genome's genes are matched to them by orthology.
Class: Pathway map

Guanine ribonucleotide biosynthesis, IMP => GDP,GTP (module M00050, partly present)
(1) IMP => Xanthosine 5'-phosphate. IMP + NAD+ + H2O <=> Xanthosine 5'-phosphate + NADH + H+ (R01130, EC 1.1.1.205). Catalysed by IMP dehydrogenase: J4862_00765.
(2) Xanthosine 5'-phosphate => GMP. ATP + Xanthosine 5'-phosphate + Ammonia <=> AMP + Diphosphate + GMP (R01230, EC 6.3.5.2). Catalysed by GMP synthase (glutamine-hydrolysing): guaA (J4862_01725). Alternatively: ATP + Xanthosine 5'-phosphate + L-Glutamine + H2O <=> AMP + Diphosphate + GMP + L-Glutamate (R01231, EC 6.3.5.2). Catalysed by GMP synthase (glutamine-hydrolysing): guaA.
(3) GMP <=> GDP. ATP + GMP <=> ADP + GDP (R00332, EC 2.7.4.8). Catalysed by guanylate kinase: gmk (J4862_06845).
(4) GDP <=> GTP. Reaction R00330. No gene is listed for this step.

Adenine ribonucleotide biosynthesis, IMP => ADP,ATP (module M00049, partly present)
(1) IMP => N6-(1,2-Dicarboxyethyl)-AMP. GTP + IMP + L-Aspartate <=> GDP + Orthophosphate + N6-(1,2-Dicarboxyethyl)-AMP (R01135, EC 6.3.4.4). Catalysed by adenylosuccinate synthase: J4862_03325.
(2) N6-(1,2-Dicarboxyethyl)-AMP => AMP. N6-(1,2-Dicarboxyethyl)-AMP <=> Fumarate + AMP (R01083, EC 4.3.2.2). Catalysed by adenylosuccinate lyase: purB (J4862_01515).
(3) AMP <=> ADP. ATP + AMP <=> 2 ADP (R00127, EC 2.7.4.3). Catalysed by adenylate kinase: J4862_07315.
(4) ADP <=> ATP. Reaction R00331. No gene is listed for this step.

Pyrimidine ribonucleotide biosynthesis, UMP => UDP/UTP,CDP/CTP (module M00052, partly present)
(1) UMP <=> UDP. ATP + UMP <=> ADP + UDP (R00158, EC 2.7.4.22). Catalysed by uridylate kinase: J4862_02560.
(2) UDP <=> UTP. Reaction R00156. No gene is listed for this step.
(3) UTP => CTP. ATP + UTP + Ammonia <=> ADP + Orthophosphate + CTP (R00571, EC 6.3.4.2). Catalysed by CTP synthase: J4862_01265. Alternatively: ATP + UTP + L-Glutamine + H2O <=> ADP + Orthophosphate + CTP + L-Glutamate (R00573, EC 6.3.4.2). Catalysed by CTP synthase: J4862_01265.
(4) CTP <=> CDP. Reaction R00570. No gene is listed for this step.

Guanine ribonucleotide degradation, GMP => Urate (module M00959, partly present)
(1) GMP => Guanosine. GMP + H2O <=> Guanosine + Orthophosphate (R01227, EC 3.1.3.5). Catalysed by 5'/3'-nucleotidase: surE (J4862_08140).
(2) Guanosine <=> Guanine. Guanosine + Orthophosphate <=> Guanine + alpha-D-Ribose 1-phosphate (R02147, EC 2.4.2.1). Catalysed by purine-nucleoside phosphorylase: J4862_04165.
(3) Guanine => Xanthine. Reaction R01676. No gene is listed for this step.
(4) Xanthine => Urate. Reaction R02103 or R02107. No gene is listed for this step.

Further reactions
- ADP => dADP. dADP + Thioredoxin disulfide + H2O <=> Thioredoxin + ADP (R02017, EC 1.17.4.1). Catalysed by ribonucleoside-diphosphate reductase alpha chain: J4862_03710.
- GDP => dGDP. dGDP + Thioredoxin disulfide + H2O <=> GDP + Thioredoxin (R02019, EC 1.17.4.1). Catalysed by ribonucleoside-diphosphate reductase alpha chain: J4862_03710.
- CDP => dCDP. dCDP + Thioredoxin disulfide + H2O <=> Thioredoxin + CDP (R02024, EC 1.17.4.1). Catalysed by ribonucleoside-diphosphate reductase alpha chain: J4862_03710.
- UDP <=> dUDP. dUDP + Thioredoxin disulfide + H2O <=> Thioredoxin + UDP (R02018, EC 1.17.4.1). Catalysed by ribonucleoside-diphosphate reductase alpha chain: J4862_03710.
- dUTP => dUMP. dUTP + H2O <=> dUMP + Diphosphate (R02100, EC 3.6.1.23). Catalysed by dUTP diphosphatase: dut (J4862_03160).
- dUMP => dTMP. dUMP + 5,10-Methylenetetrahydrofolate <=> Dihydrofolate + dTMP (R02101, EC 2.1.1.45). Catalysed by thymidylate synthase: J4862_05695.
- IMP => Inosine. IMP + H2O <=> Inosine + Orthophosphate (R01126, EC 3.1.3.5). Catalysed by 5'/3'-nucleotidase: surE.
- AMP => Adenosine. AMP + H2O <=> Adenosine + Orthophosphate (R00183, EC 3.1.3.5). Catalysed by 5'/3'-nucleotidase: surE.
- Inosine <=> Hypoxanthine. Inosine + Orthophosphate <=> Hypoxanthine + alpha-D-Ribose 1-phosphate (R01863, EC 2.4.2.1). Catalysed by purine-nucleoside phosphorylase: J4862_04165.
- Hypoxanthine => IMP. IMP + Diphosphate <=> Hypoxanthine + 5-Phospho-alpha-D-ribose 1-diphosphate (R01132, EC 2.4.2.8). Catalysed by hypoxanthine phosphoribosyltransferase: J4862_07320.
- dGTP => Deoxyguanosine. dGTP + H2O <=> Deoxyguanosine + Triphosphate (R01856, EC 3.1.5.1). Catalysed by dGTPase: dgt (J4862_02395).
- dGMP => Deoxyguanosine. dGMP + H2O <=> Deoxyguanosine + Orthophosphate (R01968, EC 3.1.3.5). Catalysed by 5'/3'-nucleotidase: surE.
- Deoxyguanosine <=> Guanine. Deoxyguanosine + Orthophosphate <=> Guanine + 2-Deoxy-D-ribose 1-phosphate (R01969, EC 2.4.2.1). Catalysed by purine-nucleoside phosphorylase: J4862_04165.
- Guanine => GMP. GMP + Diphosphate <=> Guanine + 5-Phospho-alpha-D-ribose 1-diphosphate (R01229, EC 2.4.2.8). Catalysed by hypoxanthine phosphoribosyltransferase: J4862_07320.
- dGMP <=> dGDP. ATP + dGMP <=> ADP + dGDP (R02090, EC 2.7.4.8). Catalysed by guanylate kinase: gmk.
- Uracil => UMP. UMP + Diphosphate <=> Uracil + 5-Phospho-alpha-D-ribose 1-diphosphate (R00966, EC 2.4.2.9). Catalysed by uracil phosphoribosyltransferase: upp (J4862_02940).
- UMP => Uridine. UMP + H2O <=> Uridine + Orthophosphate (R00963, EC 3.1.3.5). Catalysed by 5'/3'-nucleotidase: surE.
- Uridine => UMP. ATP + Uridine <=> ADP + UMP (R00964, EC 2.7.1.48). Catalysed by uridine kinase: udk (J4862_02755).
- Uridine => UMP. GTP + Uridine <=> GDP + UMP (R00968, EC 2.7.1.48). Catalysed by uridine kinase: udk.
- Uridine <=> Uracil. Uridine + Orthophosphate <=> Uracil + alpha-D-Ribose 1-phosphate (R01876, EC 2.4.2.3). Catalysed by uridine phosphorylase: J4862_01415.
- CMP => Cytidine. CMP + H2O <=> Cytidine + Orthophosphate (R00511, EC 3.1.3.5). Catalysed by 5'/3'-nucleotidase: surE.
- Cytidine => CMP. ATP + Cytidine <=> ADP + CMP (R00513, EC 2.7.1.48). Catalysed by uridine kinase: udk.
- CMP <=> CDP. ATP + CMP <=> ADP + CDP (R00512, EC 2.7.4.25). Catalysed by CMP/dCMP kinase: J4862_04420.
- Cytidine => CMP. GTP + Cytidine <=> GDP + CMP (R00517, EC 2.7.1.48). Catalysed by uridine kinase: udk.
- Cytidine => Uridine. Cytidine + H2O <=> Uridine + Ammonia (R01878, EC 3.5.4.5). Catalysed by cytidine deaminase: cdd (J4862_03740).
- dCMP => dUMP. dCMP + H2O <=> dUMP + Ammonia (R01663, EC 3.5.4.12). Catalysed by dCMP deaminase: J4862_04160.
- dUMP => Deoxyuridine. dUMP + H2O <=> Deoxyuridine + Orthophosphate (R02102, EC 3.1.3.5). Catalysed by 5'/3'-nucleotidase: surE.
- Deoxyuridine => dUMP. ATP + Deoxyuridine <=> ADP + dUMP (R02099, EC 2.7.1.21). Catalysed by thymidine kinase: J4862_02790.
- dCMP => Deoxycytidine. dCMP + H2O <=> Deoxycytidine + Orthophosphate (R01664, EC 3.1.3.5). Catalysed by 5'/3'-nucleotidase: surE.
- dCMP <=> dCDP. ATP + dCMP <=> ADP + dCDP (R01665, EC 2.7.4.25). Catalysed by CMP/dCMP kinase: J4862_04420.
- Deoxycytidine => Deoxyuridine. Deoxycytidine + H2O <=> Deoxyuridine + Ammonia (R02485, EC 3.5.4.5). Catalysed by cytidine deaminase: cdd.
- dTMP => Thymidine. dTMP + H2O <=> Thymidine + Orthophosphate (R01569, EC 3.1.3.5). Catalysed by 5'/3'-nucleotidase: surE.
- Thymidine => dTMP. ATP + Thymidine <=> ADP + dTMP (R01567, EC 2.7.1.21). Catalysed by thymidine kinase: J4862_02790.
- dTTP => dTMP. dTTP + H2O <=> dTMP + Diphosphate (R11323, EC 3.6.1.-). Catalysed by nucleoside triphosphate pyrophosphatase: maf (J4862_06380).
- Adenosine <=> Adenine. Adenosine + Orthophosphate <=> Adenine + alpha-D-Ribose 1-phosphate (R01561, EC 2.4.2.1). Catalysed by purine-nucleoside phosphorylase: J4862_04165.
- Xanthine => Xanthosine 5'-phosphate. Xanthosine 5'-phosphate + Diphosphate <=> Xanthine + 5-Phospho-alpha-D-ribose 1-diphosphate (R02142, EC 2.4.2.8). Catalysed by hypoxanthine phosphoribosyltransferase: J4862_07320.
- Xanthosine 5'-phosphate => Xanthosine. Xanthosine 5'-phosphate + H2O <=> Xanthosine + Orthophosphate (R02719, EC 3.1.3.5). Catalysed by 5'/3'-nucleotidase: surE.
- Xanthosine <=> Xanthine. Xanthosine + Orthophosphate <=> Xanthine + alpha-D-Ribose 1-phosphate (R02297, EC 2.4.2.1). Catalysed by purine-nucleoside phosphorylase: J4862_04165.
- UTP => UMP. UTP + H2O <=> UMP + Diphosphate (R00662, EC 3.6.1.-). Catalysed by nucleoside triphosphate pyrophosphatase: maf.
- CTP => CMP. CTP + H2O <=> CMP + Diphosphate (R00515, EC 3.6.1.-). Catalysed by nucleoside triphosphate pyrophosphatase: maf.
- XTP => Xanthosine 5'-phosphate. XTP + H2O <=> Xanthosine 5'-phosphate + Diphosphate (R02720, EC 3.6.1.66). Catalysed by XTP/dITP diphosphohydrolase: rdgB (J4862_05635).
- dITP => 2'-Deoxyinosine 5'-phosphate. dITP + H2O <=> 2'-Deoxyinosine 5'-phosphate + Diphosphate (R03531, EC 3.6.1.66). Catalysed by XTP/dITP diphosphohydrolase: rdgB.
- 2'-Deoxyinosine 5'-phosphate => Deoxyinosine. 2'-Deoxyinosine 5'-phosphate + H2O <=> Deoxyinosine + Orthophosphate (R12958, EC 3.1.3.5). Catalysed by 5'/3'-nucleotidase: surE.
- Deoxyinosine <=> Hypoxanthine. Deoxyinosine + Orthophosphate <=> Hypoxanthine + 2-Deoxy-D-ribose 1-phosphate (R02748, EC 2.4.2.1). Catalysed by purine-nucleoside phosphorylase: J4862_04165.
- dAMP <=> dADP. ATP + dAMP <=> ADP + dADP (R01547, EC 2.7.4.3). Catalysed by adenylate kinase: J4862_07315.
- dAMP => Deoxyadenosine. dAMP + H2O <=> Deoxyadenosine + Orthophosphate (R02088, EC 3.1.3.5). Catalysed by 5'/3'-nucleotidase: surE.
- Deoxyadenosine <=> Adenine. Deoxyadenosine + Orthophosphate <=> Adenine + 2-Deoxy-D-ribose 1-phosphate (R02557, EC 2.4.2.1). Catalysed by purine-nucleoside phosphorylase: J4862_04165.
